One subsystem of AGORA2 Aeromonas hydrophila 187, a genome-scale metabolic model of Aeromonas hydrophila 187, version 2.01: 5 reactions and 1 gene.

- O2 [periplasm] + R788 (Fostamatinib) [periplasm] => Carbon dioxide [periplasm] + proton [cytosol] + hydrogenphosphate [cytosol] + R406 [periplasm]. Glycerone Phosphate Phosphohydrolase (Fostamatinib), periplasmatic, no gene assigned.
- 4 proton [cytosol] + 0.5 O2 [cytosol] + Ubiquinol-8 [cytosol] => Water [cytosol] + 4 proton [periplasm] + Ubiquinone-8 [cytosol]. Cytochrome Cbb3 oxidase (Ubiquinol), periplasmatic, no gene assigned.
- 5-Fluorocytosine + Water + proton => 5-Fluorouracil + Ammonium in the cytosol. Cytosine Deaminase (5-Fluorocytosine), encoded by 1268077.3.3502.peg.
- ATP [cytosol] + Water [cytosol] + potassium [periplasm] => ADP [cytosol] + proton [periplasm] + potassium [cytosol] + hydrogenphosphate [cytosol]. H+/K+ Gastric/Non-Gastric P-ATPase And ABC ATPase, periplasmatic (EC 3.6.3.10, 3.6.3.12), no gene assigned.
- 2 proton [periplasm] + Nicotinamide adenine dinucleotide - reduced [cytosol] + Nicotinamide adenine dinucleotide phosphate [cytosol] => 2 proton [cytosol] + Nicotinamide adenine dinucleotide [cytosol] + Nicotinamide adenine dinucleotide phosphate - reduced [cytosol]. NAD(P) transhydrogenase, periplasmatic (EC 1.6.1.1), no gene assigned.

Subsystem: Drug metabolism